One subsystem of 793 (emmaatlls/git_repository_emma), a genome-scale metabolic model of an organism or community that the file does not name: 30 reactions and 17 genes.
The model file names no subsystems; reactions are grouped by the subsystem or pathway that their identifiers have in BiGG, VMH, KEGG or MetaCyc, so a group may be only a fragment of its pathway.

1. MNXR6103
   Chsterol c + O2 → Cholest-4-en-3-one + Hydrogen peroxide  (cytosol)
   Genes: COIDJP_02513

2. MNXR19061
   Cholest-4-en-3-one + NADH + O2 → H+ + H2O + 26-Hydroxycholest-4-en-3-one + NAD+  (cytosol)
   Genes: COIDJP_01853

3. CYP2
   26-Hydroxycholest-4-en-3-one + NAD+ → H+ + NADH + 26-Oxocholest-4-en-3-one  (cytosol)
   Genes: COIDJP_01853

4. CYP3
   H+ + NADH + O2 + 26-Oxocholest-4-en-3-one → 26-Carboxycholest-4-en-3-one + H2O + NAD+  (cytosol)
   Genes: COIDJP_01853

5. MNXR86378
   ATP + 26-Carboxycholest-4-en-3-one + CoA + 3 H+ → ADP + CoA-cholest-4-en-3-one C8 side chain + Phosphate  (cytosol)

6. MNXR87732
   CoA-cholest-4-en-3-one C8 side chain + FAD → CoA-24-ene-cholest-4-en-3-one C8 side chain + FADH2  (cytosol)

7. ECHA191
   CoA-24-ene-cholest-4-en-3-one C8 side chain + H2O ⇌ CoA-24-hydroxy-cholest-4-en-3-one C8 side chain  (cytosol)

8. FADB2
   CoA-24-hydroxy-cholest-4-en-3-one C8 side chain + NAD+ → H+ + NADH + CoA-24-one-cholest-4-en-3-one C8 side chain  (cytosol)
   Genes: COIDJP_03293

9. MNXR76950
   CoA + CoA-24-one-cholest-4-en-3-one C8 side chain → CoA-cholest-4-en-3-one C5 side chain + Propanoyl-CoA  (cytosol)

10. MNXR87732
   CoA-cholest-4-en-3-one C5 side chain + FAD → CoA-22-ene-cholest-4-en-3-one C5 side chain + FADH2  (cytosol)

11. ECHA192
   CoA-22-ene-cholest-4-en-3-one C5 side chain + H2O ⇌ CoA-22-hydroxy-cholest-4-en-3-one C5 side chain  (cytosol)

12. FADB3
   CoA-22-hydroxy-cholest-4-en-3-one C5 side chain + NAD+ → H+ + NADH + CoA-22-one-cholest-4-en-3-one C5 side chain  (cytosol)
   Genes: COIDJP_03293

13. MNXR22325
   CoA + CoA-22-one-cholest-4-en-3-one C5 side chain → Acetyl-CoA + CoA-cholest-4-en-3-one C3 side chain  (cytosol)

14. MNXR87738
   CoA-cholest-4-en-3-one C3 side chain + FAD → CoA-20-ene-cholest-4-en-3-one C5 side chain + FADH2  (cytosol)

15. ECHA193
   CoA-20-ene-cholest-4-en-3-one C5 side chain + H2O ⇌ CoA-20-hydroxy-cholest-4-en-3-one C5 side chain  (cytosol)

16. MNXR76960
   CoA-20-hydroxy-cholest-4-en-3-one C5 side chain → Androst-4-ene-3,17-dione + 4 H+ + Propanoyl-CoA  (cytosol)

17. MNXR85993
   Androst-4-ene-3,17-dione + NAD+ → Androsta-1,4-diene-3,17-dione + H+ + NADH  (cytosol)
   Genes: COIDJP_03317

18. R09860
   Androsta-1,4-diene-3,17-dione + H+ + NADH + O2 → 9alpha-Hydroxyandrosta-1,4-diene-3,17-dione + H2O + NAD+  (cytosol)
   Genes: COIDJP_03313 and COIDJP_03324

19. MNXR19078
   9alpha-Hydroxyandrosta-1,4-diene-3,17-dione → Secophenol  (cytosol)

20. MNXR75761
   Secophenol + Reduced FMN + O2 → 3,4-Dihydroxy-9,10-secoandrosta-1,3,5(10)-triene-9,17-dione + FMN C17H19N4O9P + H2O  (cytosol)
   Genes: COIDJP_01506 and COIDJP_03308

21. R04597
   3,4-Dihydroxy-9,10-secoandrosta-1,3,5(10)-triene-9,17-dione + O2 → 9,10-disecoandrosta-1(10),2-dien-4-oate  (cytosol)
   Genes: COIDJP_03302

22. MNXR76953
   9,10-disecoandrosta-1(10),2-dien-4-oate + H2O → (2Z,4Z)-2-Hydroxyhexa-2,4-dienoic acid + 3-[(3aS,4S,7aS)-7a-Methyl-1,5-dioxo-octahydro-1H-inden-4-yl]propanoic acid  (cytosol)
   Genes: COIDJP_03331

23. R09960
   H2O + (2Z,4Z)-2-Hydroxyhexa-2,4-dienoic acid → 4-Hydroxy-2-oxohexanoic acid + H+  (cytosol)
   Genes: COIDJP_03330

24. MNXR22341
   ATP + CoA + 3 H+ + 3-[(3aS,4S,7aS)-7a-Methyl-1,5-dioxo-octahydro-1H-inden-4-yl]propanoic acid → AMP + 3-[(3aS,4S,7aS)-7a-Methyl-1,5-dioxo-octahydro-1H-inden-4-yl]propanoyl-CoA; + Diphosphate  (cytosol)
   Genes: COIDJP_03315 or (COIDJP_03300 and COIDJP_03301)

25. HIPB
   H+ + 3-[(3aS,4S,7aS)-7a-Methyl-1,5-dioxo-octahydro-1H-inden-4-yl]propanoyl-CoA; + NADH → 5-hydroxy-3-[(3aS,4S,5R,7aS)-7a-methyl-1,5-dioxo-octahydro-1H-inden-4-yl]propanoyl-CoA + NAD+  (cytosol)

26. MNXR87739
   5-hydroxy-3-[(3aS,4S,5R,7aS)-7a-methyl-1,5-dioxo-octahydro-1H-inden-4-yl]propanoyl-CoA + FAD + H+ → FADH2 + (2E)-3-[(3aS,4S,5R,7aS)-5-hydroxy-7a-methyl-1-oxo-octahydro-1H-inden-4-yl]prop-2-enoyl-CoA  (cytosol)
   Genes: COIDJP_03339

27. MNXR84970
   H2O + (2E)-3-[(3aS,4S,5R,7aS)-5-hydroxy-7a-methyl-1-oxo-octahydro-1H-inden-4-yl]prop-2-enoyl-CoA → 3-[(3aS,4S,5R,7aS)-5-hydroxy-7a-methyl-1-oxo-octahydro-1H-inden-4-yl]-3-hydroxypropanoyl-CoA  (cytosol)
   Genes: COIDJP_03297

28. MNXR22345
   3-[(3aS,4S,5R,7aS)-5-hydroxy-7a-methyl-1-oxo-octahydro-1H-inden-4-yl]-3-hydroxypropanoyl-CoA + NAD+ → H+ + 3-[(3aS,4S,5R,7aS)-5-hydroxy-7a-methyl-1-oxo-octahydro-1H-inden-4-yl]-3-oxopropanoyl-CoA + NADH  (cytosol)

29. HIAA
   H2O + 3-[(3aS,4S,5R,7aS)-5-hydroxy-7a-methyl-1-oxo-octahydro-1H-inden-4-yl]-3-oxopropanoyl-CoA → Acetyl-CoA + 3-[(3aS,4S,5R,7aS)-5-hydroxy-7a-methyl-1-oxo-octahydro-1H-indene-4-carboxylate  (cytosol)

30. MNXR19104
   Chsterol c + NAD+ → Cholest-4-en-3-one + H+ + NADH  (cytosol)
   Genes: COIDJP_04646

Genes: COIDJP_02513, COIDJP_04646, COIDJP_01853, COIDJP_03297, COIDJP_03293, COIDJP_03315, COIDJP_03300, COIDJP_03301, COIDJP_03339, COIDJP_03331, COIDJP_01506, COIDJP_03308, COIDJP_03302, COIDJP_03330, COIDJP_03313, COIDJP_03324, COIDJP_03317

Subsystem: Cholesterol degradation